1316410.3 (emmamglass/PATHGENN): genome-scale metabolic model of Streptococcus sp. HSISS1
File 1316410.3.sbml in the GitHub repository emmamglass/PATHGENN.

The model has 938 reactions, 1002 metabolites and 674 genes. Metabolites by compartment: cytosol 963, extracellular 39.
The model file names no subsystems; reactions are grouped by the subsystem or pathway that their identifiers have in BiGG, VMH, KEGG or MetaCyc, so a group may be only a fragment of its pathway.

Subsystems (reactions, genes):
- Reactions with no subsystem: 90, 106
- Purine metabolism: 72, 72
- Pyrimidine metabolism: 64, 57
- Exchange and demand reactions: 43, 0
- Fatty acid biosynthesis: 35, 13
- Transport: 35, 0
- Glycolysis / Gluconeogenesis: 27, 47
- Cysteine and methionine metabolism: 26, 27
- Metabolism of xenobiotics by cytochrome P450: 21, 7
- Phenylalanine, tyrosine and tryptophan biosynthesis: 19, 32
- Arginine and proline metabolism: 18, 24
- Nicotinate and nicotinamide metabolism: 18, 21
- Alanine, aspartate and glutamate metabolism: 17, 20
- Valine, leucine and isoleucine biosynthesis: 17, 13
- Glycine, serine and threonine metabolism: 16, 22
- Starch and sucrose metabolism: 15, 24
- Folate biosynthesis: 14, 10
- One carbon pool by folate: 14, 10
- Phenylalanine metabolism: 13, 18
- Pantothenate and CoA biosynthesis: 13, 15
- Galactose metabolism: 13, 12
- Pentose phosphate pathway: 12, 15
- Vitamin B6 metabolism: 12, 8
- Amino sugar and nucleotide sugar metabolism: 12, 15
- Terpenoid backbone biosynthesis: 11, 8
- Lysine biosynthesis: 11, 13
- Valine, leucine and isoleucine degradation: 11, 4
- Histidine metabolism: 10, 13
- Fructose and mannose metabolism: 10, 18
- Porphyrin and chlorophyll metabolism: 10, 16
- Peptidoglycan biosynthesis: 9, 8
- Drug metabolism - other enzymes: 9, 12
- Ubiquinone and other terpenoid-quinone biosynthesis: 9, 9
- Glycerophospholipid metabolism: 8, 8
- Aminobenzoate degradation: 7, 9
- Pyruvate metabolism: 7, 14
- Citrate cycle (TCA cycle): 7, 6
- Fatty acid elongation: 7, 1
- Thiamine metabolism: 7, 3
- Tryptophan metabolism: 6, 7
- Glutathione metabolism: 6, 9
- Streptomycin biosynthesis: 6, 9
- Butanoate metabolism: 6, 4
- Selenocompound metabolism: 6, 23
- Fatty Acid Degradation: 6, 7
- Glucosinolate biosynthesis: 6, 1
- Limonene and pinene degradation: 5, 2
- Methane metabolism: 5, 5
- Glycerolipid metabolism: 5, 7
- Riboflavin metabolism: 4, 14
- Drug metabolism - cytochrome P450: 4, 6
- Propanoate metabolism: 4, 6
- Benzoate degradation: 4, 5
- Inositol phosphate metabolism: 3, 2
- Sulfur metabolism: 3, 4
- Glyoxylate and dicarboxylate metabolism: 3, 7
- D-Alanine metabolism: 3, 4
- Carbon fixation in photosynthetic organisms: 3, 3
- Nitrogen metabolism: 3, 6
- D-Glutamine and D-glutamate metabolism: 3, 4
- Retinol metabolism: 3, 5
- Pentose and glucuronate interconversions: 3, 3
- Sphingolipid metabolism: 3, 3
- Xylene degradation: 3, 3
- Nitrotoluene degradation: 3, 1
- fatty acid beta-oxidation II (peroxisome): 3, 1
- Styrene degradation: 2, 6
- Arachidonic acid metabolism: 2, 1
- Lipopolysaccharide biosynthesis: 2, 2
- Aminoacyl-tRNA biosynthesis: 2, 3
- Biotin metabolism: 2, 3
- molybdenum cofactor biosynthesis: 2, 4
- Phenylpropanoid biosynthesis: 2, 3
- beta-Alanine metabolism: 2, 2
- Naphthalene degradation: 2, 5
- Tyrosine metabolism: 2, 5
- Taurine and hypotaurine metabolism: 2, 3
- Butirosin and neomycin biosynthesis: 2, 3
- Chlorocyclohexane and chlorobenzene degradation: 2, 3
- Lipoic acid metabolism: 2, 1
- Cyanoamino acid metabolism: 2, 2
- superpathway of seleno-compound metabolism: 1, 1
- N-Glycan biosynthesis: 1, 4
- pyruvate fermentation to acetate and lactate I: 1, 8
- Caprolactam degradation: 1, 1
- Biosynthesis of ansamycins: 1, 2
- glycerol degradation V: 1, 4
- unsaturated, even numbered fatty acid beta-oxidation: 1, 1
- lactose degradation II: 1, 1
- Chloroalkane and chloroalkene degradation: 1, 5
- Glycosphingolipid biosynthesis - ganglio series: 1, 2
- Biosynthesis of unsaturated fatty acids: 1, 2
- cyanate degradation: 1, 3
- Phosphonate and phosphinate metabolism: 1, 1
- Polyketide sugar unit biosynthesis: 1, 1
- superpathway of cytosolic glycolysis (plants), pyruvate dehydrogenase and TCA cycle: 1, 2
- enterobacterial common antigen biosynthesis: 1, 1
- Steroid hormone biosynthesis: 1, 1
- Synthesis and degradation of ketone bodies: 1, 1
- trehalose degradation I (low osmolarity): 1, 1
- Puromycin biosynthesis: 1, 1
- poly(ribitol phosphate) wall teichoic acid biosynthesis I (B. subtilis): 1, 0
- iron reduction and absorption: 1, 0
- rubber biosynthesis: 1, 0
- Toluene degradation: 1, 0
- palmitate biosynthesis I (animals and fungi): 1, 0
- L-lysine biosynthesis I: 1, 0
- C4 photosynthetic carbon assimilation cycle, NAD-ME type: 1, 0

Biomass reaction Biomass Reaction: 0.4 Protein biosynthesis + 0.15 RNA transcription + 0.05 DNA replication + 0.05 Lipid + 0.2 Cell Wall polymer + 0.2 Cofactor Pool + 20 H2O + 20 ATP => Biomass + 20 ADP + 20 Phosphate